A KEGG organism pathway
Organism: Candidatus Methylopumilus turicensis (Prokaryotes > Bacteria > Betaproteobacteria > Methylopumilus) (part 1 of 2)
Genes are placed on KEGG's reference pathway by orthology. The organism may not use every step.

Reaction sequence 1:
1) L-Glutamate => L-Glutamyl-tRNA(Glu). tRNA(Glu) + L-Glutamate + ATP <=> L-Glutamyl-tRNA(Glu) + Diphosphate + AMP (R05578, EC 6.1.1.17). Catalysed by glutamyl-tRNA synthetase: gltX (BN1209_0832).
2) L-Glutamyl-tRNA(Glu) => (S)-4-Amino-5-oxopentanoate. L-Glutamyl-tRNA(Glu) + NADPH + H+ <=> (S)-4-Amino-5-oxopentanoate + tRNA(Glu) + NADP+ (R04109, EC 1.2.1.70). Catalysed by glutamyl-tRNA reductase: hemA (BN1209_1664).
3) (S)-4-Amino-5-oxopentanoate => 5-Aminolevulinate. 5-Aminolevulinate <=> (S)-4-Amino-5-oxopentanoate (R02272, EC 5.4.3.8). Catalysed by glutamate-1-semialdehyde 2,1-aminomutase: hemL (BN1209_1750).
4) 5-Aminolevulinate => Porphobilinogen. 2 5-Aminolevulinate <=> Porphobilinogen + 2 H2O (R00036, EC 4.2.1.24). Catalysed by porphobilinogen synthase: hemB (BN1209_1658).
5) Porphobilinogen => Hydroxymethylbilane. 4 Porphobilinogen + H2O <=> Hydroxymethylbilane + 4 Ammonia (R00084, EC 2.5.1.61). Catalysed by hydroxymethylbilane synthase: hemC (BN1209_0022).
6) Hydroxymethylbilane => Uroporphyrinogen III. Hydroxymethylbilane <=> Uroporphyrinogen III + H2O (R03165, EC 4.2.1.75). Catalysed by uroporphyrinogen-III synthase: BN1209_0021.
7) Uroporphyrinogen III => Coproporphyrinogen III. Uroporphyrinogen III <=> Coproporphyrinogen III + 4 CO2 (R03197, EC 4.1.1.37). Catalysed by uroporphyrinogen decarboxylase: hemE (BN1209_1753).
8) Coproporphyrinogen III => Protoporphyrinogen IX. Coproporphyrinogen III + Oxygen <=> Protoporphyrinogen IX + 2 CO2 + 2 H2O (R03220, EC 1.3.3.3). Catalysed by coproporphyrinogen III oxidase: hemF (BN1209_0286).
9) Protoporphyrinogen IX => Protoporphyrin. Protoporphyrinogen IX + 3 Acceptor <=> Protoporphyrin + 3 Reduced acceptor (R12605, EC 1.3.99.-). Catalysed by protoporphyrinogen IX oxidase: BN1209_0360.
10) Protoporphyrin => Heme. Protoporphyrin + Fe2+ <=> Heme + 2 H+ (R00310, EC 4.98.1.1). Catalysed by protoporphyrin/coproporphyrin ferrochelatase: hemH (BN1209_1296).

Reaction sequence 2:
1) Malonyl-[acyl-carrier protein] => Malonyl-[acp] methyl ester. S-Adenosyl-L-methionine + Malonyl-[acyl-carrier protein] <=> S-Adenosyl-L-homocysteine + Malonyl-[acp] methyl ester (R09543, EC 2.1.1.197). Catalysed by malonyl-CoA O-methyltransferase: bioC (BN1209_0394).
2) Malonyl-[acp] methyl ester => 3-Ketoglutaryl-[acp] methyl ester. Malonyl-[acp] methyl ester + Malonyl-[acyl-carrier protein] <=> 3-Ketoglutaryl-[acp] methyl ester + CO2 + Acyl-carrier protein (R10115, EC 2.3.1.179, 2.3.1.41). Catalysed by 3-oxoacyl-[acyl-carrier-protein] synthase I: fabB (BN1209_0570); 3-oxoacyl-[acyl-carrier-protein] synthase II: fabF (BN1209_0549), fabF (BN1209_0877).
3) 3-Ketoglutaryl-[acp] methyl ester => 3-Hydroxyglutaryl-[acp] methyl ester. 3-Ketoglutaryl-[acp] methyl ester + NADPH + H+ <=> 3-Hydroxyglutaryl-[acp] methyl ester + NADP+ (R10116, EC 1.1.1.100). Catalysed by 3-oxoacyl-[acyl-carrier protein] reductase: fabG (BN1209_0875).
4) 3-Hydroxyglutaryl-[acp] methyl ester => Enoylglutaryl-[acp] methyl ester. 3-Hydroxyglutaryl-[acp] methyl ester <=> Enoylglutaryl-[acp] methyl ester + H2O (R10117, EC 4.2.1.59). Catalysed by 3-hydroxyacyl-[acyl-carrier-protein] dehydratase: fabZ (BN1209_0860).
5) Enoylglutaryl-[acp] methyl ester => Glutaryl-[acp] methyl ester. Enoylglutaryl-[acp] methyl ester + NADPH + H+ <=> Glutaryl-[acp] methyl ester + NADP+ (R10118, EC 1.3.1.10). Catalysed by enoyl-[acyl-carrier protein] reductase I: fabI (BN1209_1020).
6) Glutaryl-[acp] methyl ester => 3-Ketopimeloyl-[acp] methyl ester. Glutaryl-[acp] methyl ester + Malonyl-[acyl-carrier protein] <=> 3-Ketopimeloyl-[acp] methyl ester + CO2 + Acyl-carrier protein (R10119, EC 2.3.1.179, 2.3.1.41). Catalysed by 3-oxoacyl-[acyl-carrier-protein] synthase I: fabB; 3-oxoacyl-[acyl-carrier-protein] synthase II: fabF.
7) 3-Ketopimeloyl-[acp] methyl ester => 3-Hydroxypimeloyl-[acp] methyl ester. 3-Ketopimeloyl-[acp] methyl ester + NADPH + H+ <=> 3-Hydroxypimeloyl-[acp] methyl ester + NADP+ (R10120, EC 1.1.1.100). Catalysed by 3-oxoacyl-[acyl-carrier protein] reductase: fabG.
8) 3-Hydroxypimeloyl-[acp] methyl ester => Enoylpimeloyl-[acp] methyl ester. 3-Hydroxypimeloyl-[acp] methyl ester <=> Enoylpimeloyl-[acp] methyl ester + H2O (R10121, EC 4.2.1.59). Catalysed by 3-hydroxyacyl-[acyl-carrier-protein] dehydratase: fabZ.
9) Enoylpimeloyl-[acp] methyl ester => Pimeloyl-[acyl-carrier protein] methyl ester. Enoylpimeloyl-[acp] methyl ester + NADPH + H+ <=> Pimeloyl-[acyl-carrier protein] methyl ester + NADP+ (R10122, EC 1.3.1.10). Catalysed by enoyl-[acyl-carrier protein] reductase I: fabI.
10) Pimeloyl-[acyl-carrier protein] methyl ester => Pimeloyl-[acyl-carrier protein]. Pimeloyl-[acyl-carrier protein] methyl ester + H2O <=> Pimeloyl-[acyl-carrier protein] + Methanol (R09725, EC 3.1.1.85). Catalysed by pimeloyl-[acyl-carrier protein] methyl ester esterase: bioH (BN1209_0393).

Reaction sequence 3:
1) L-Glutamyl-tRNA(Glu) => (S)-4-Amino-5-oxopentanoate. Reaction R04109 (hemA), as in step 2 of reaction sequence 1.
2) (S)-4-Amino-5-oxopentanoate => 5-Aminolevulinate. Reaction R02272 (hemL), as in step 3 of reaction sequence 1.
3) 5-Aminolevulinate => Porphobilinogen. Reaction R00036 (hemB), as in step 4 of reaction sequence 1.
4) Porphobilinogen => Hydroxymethylbilane. Reaction R00084 (hemC), as in step 5 of reaction sequence 1.
5) Hydroxymethylbilane => Uroporphyrinogen III. Reaction R03165 (BN1209_0021), as in step 6 of reaction sequence 1.
6) Uroporphyrinogen III => Precorrin 2. 2 S-Adenosyl-L-methionine + Uroporphyrinogen III <=> 2 S-Adenosyl-L-homocysteine + Precorrin 2 (R03194, EC 2.1.1.107). Catalysed by uroporphyrin-III C-methyltransferase / precorrin-2 dehydrogenase / sirohydrochlorin ferrochelatase: cysG (BN1209_0415); uroporphyrin-III C-methyltransferase: BN1209_0020.
7) Precorrin 2 => Sirohydrochlorin. Precorrin 2 + NAD+ <=> Sirohydrochlorin + NADH + H+ (R03947, EC 1.3.1.76). Catalysed by uroporphyrin-III C-methyltransferase / precorrin-2 dehydrogenase / sirohydrochlorin ferrochelatase: cysG.
8) Sirohydrochlorin => Siroheme. Siroheme + 2 H+ <=> Fe2+ + Sirohydrochlorin (R02864, EC 4.99.1.4). Catalysed by uroporphyrin-III C-methyltransferase / precorrin-2 dehydrogenase / sirohydrochlorin ferrochelatase: cysG.

Reaction sequence 4 (genes listed for only part of it):
1) GTP => Formamidopyrimidine nucleoside triphosphate. GTP + H2O <=> Formamidopyrimidine nucleoside triphosphate (R00428, EC 3.5.4.16). Catalysed by GTP cyclohydrolase IB: folE (BN1209_0446).
2) Formamidopyrimidine nucleoside triphosphate => 2,5-Diaminopyrimidine nucleoside triphosphate. Formamidopyrimidine nucleoside triphosphate + H2O <=> 2,5-Diaminopyrimidine nucleoside triphosphate + Formate (R05046, EC 3.5.4.16). Catalysed by GTP cyclohydrolase IB: folE.
3) 2,5-Diaminopyrimidine nucleoside triphosphate <=> 2,5-Diamino-6-(5'-triphosphoryl-3',4'-trihydroxy-2'-oxopentyl)-amino-4-oxopyrimidine (R05048, EC 3.5.4.16). Catalysed by GTP cyclohydrolase IB: folE.
4) 2,5-Diamino-6-(5'-triphosphoryl-3',4'-trihydroxy-2'-oxopentyl)-amino-4-oxopyrimidine => 7,8-Dihydroneopterin 3'-triphosphate. 7,8-Dihydroneopterin 3'-triphosphate + H2O <=> 2,5-Diamino-6-(5'-triphosphoryl-3',4'-trihydroxy-2'-oxopentyl)-amino-4-oxopyrimidine (R04639, EC 3.5.4.16). Catalysed by GTP cyclohydrolase IB: folE.
5) 7,8-Dihydroneopterin 3'-triphosphate => Dihydroneopterin phosphate. 7,8-Dihydroneopterin 3'-triphosphate + H2O <=> Dihydroneopterin phosphate + Diphosphate (R04638, EC 3.6.1.67). Catalysed by dihydroneopterin triphosphate diphosphatase: nudB (BN1209_1628).
6) Dihydroneopterin phosphate => 7,8-Dihydroneopterin. Reaction R04621. No gene is listed for this step.
7) 7,8-Dihydroneopterin => 6-(Hydroxymethyl)-7,8-dihydropterin. 7,8-Dihydroneopterin <=> Glycolaldehyde + 6-(Hydroxymethyl)-7,8-dihydropterin (R03504, EC 4.1.2.25). Catalysed by 7,8-dihydroneopterin aldolase/epimerase/oxygenase: folB (BN1209_1588).
8) 6-(Hydroxymethyl)-7,8-dihydropterin => 6-Hydroxymethyl-7,8-dihydropterin diphosphate. ATP + 6-(Hydroxymethyl)-7,8-dihydropterin <=> AMP + 6-Hydroxymethyl-7,8-dihydropterin diphosphate (R03503, EC 2.7.6.3). Catalysed by 2-amino-4-hydroxy-6-hydroxymethyldihydropteridine diphosphokinase: folK (BN1209_1370).
9) From the product of step 7: 6-(Hydroxymethyl)-7,8-dihydropterin => Dihydropteroate. 6-(Hydroxymethyl)-7,8-dihydropterin + 4-Aminobenzoate <=> Dihydropteroate + H2O (R03066, EC 2.5.1.15). Catalysed by dihydropteroate synthase: folP (BN1209_1281).
10) From the product of step 8: 6-Hydroxymethyl-7,8-dihydropterin diphosphate => Dihydropteroate. 6-Hydroxymethyl-7,8-dihydropterin diphosphate + 4-Aminobenzoate <=> Diphosphate + Dihydropteroate (R03067, EC 2.5.1.15). Catalysed by dihydropteroate synthase: folP.
11) Dihydropteroate => Dihydrofolate. ATP + Dihydropteroate + L-Glutamate <=> ADP + Orthophosphate + Dihydrofolate (R02237, EC 6.3.2.12, 6.3.2.17). Catalysed by dihydrofolate synthase / folylpolyglutamate synthase: folC (BN1209_0983).
12) Dihydrofolate <=> Tetrahydrofolate. Tetrahydrofolate + NAD+ <=> Dihydrofolate + NADH + H+ (R00936, EC 1.5.1.3). Catalysed by dihydrofolate reductase: dfrA (BN1209_0577). Alternatively: Tetrahydrofolate + NADP+ <=> Dihydrofolate + NADPH + H+ (R00939, EC 1.5.1.3). Catalysed by dihydrofolate reductase: dfrA.

Reaction sequence 5:
1) UMP <=> UDP. ATP + UMP <=> ADP + UDP (R00158, EC 2.7.4.22). Catalysed by uridylate kinase: pyrH (BN1209_0850).
2) UDP <=> UTP. ATP + UDP <=> ADP + UTP (R00156, EC 2.7.4.6). Catalysed by nucleoside-diphosphate kinase: ndk (BN1209_0800).
3) UTP => CTP. ATP + UTP + Ammonia <=> ADP + Orthophosphate + CTP (R00571, EC 6.3.4.2). Catalysed by CTP synthase: pyrG (BN1209_0556). Alternatively: ATP + UTP + L-Glutamine + H2O <=> ADP + Orthophosphate + CTP + L-Glutamate (R00573, EC 6.3.4.2). Catalysed by CTP synthase: pyrG.
4) CTP <=> CDP. ATP + CDP <=> ADP + CTP (R00570, EC 2.7.4.6). Catalysed by nucleoside-diphosphate kinase: ndk.

Reaction sequence 6:
1) L-Aspartate => Iminoaspartate. L-Aspartate + Oxygen <=> Iminoaspartate + Hydrogen peroxide (R00481, EC 1.4.3.16). Catalysed by L-aspartate oxidase: nadB (BN1209_1085).
2) Iminoaspartate => Quinolinate. Quinolinate + 2 H2O + Orthophosphate <=> Iminoaspartate + Glycerone phosphate (R04292, EC 2.5.1.72). Catalysed by quinolinate synthase: nadA (BN1209_1629).
3) Quinolinate => Nicotinate D-ribonucleotide. Nicotinate D-ribonucleotide + Diphosphate + CO2 <=> Quinolinate + 5-Phospho-alpha-D-ribose 1-diphosphate (R03348, EC 2.4.2.19). Catalysed by nicotinate-nucleotide pyrophosphorylase (carboxylating): nadC (BN1209_0460).
4) Nicotinate D-ribonucleotide => Deamino-NAD+. ATP + Nicotinate D-ribonucleotide <=> Diphosphate + Deamino-NAD+ (R03005, EC 2.7.7.18). Catalysed by nicotinate-nucleotide adenylyltransferase: nadD (BN1209_0397).
5) Deamino-NAD+ => NAD+. ATP + Deamino-NAD+ + L-Glutamine + H2O <=> AMP + Diphosphate + NAD+ + L-Glutamate (R00257, EC 6.3.5.1). Catalysed by NAD+ synthase (glutamine-hydrolysing): nadE (BN1209_0612).

Reaction sequence 7:
1) Pantothenate => D-4'-Phosphopantothenate. ATP + Pantothenate <=> ADP + D-4'-Phosphopantothenate (R03018, EC 2.7.1.33). Catalysed by type III pantothenate kinase: coaX (BN1209_1275).
2) D-4'-Phosphopantothenate => (R)-4'-Phosphopantothenoyl-L-cysteine. CTP + D-4'-Phosphopantothenate + L-Cysteine <=> CMP + Diphosphate + (R)-4'-Phosphopantothenoyl-L-cysteine (R04231, EC 6.3.2.5). Catalysed by phosphopantothenoylcysteine decarboxylase / phosphopantothenate---cysteine ligase: dfp (BN1209_0273).
3) (R)-4'-Phosphopantothenoyl-L-cysteine => Pantetheine 4'-phosphate. (R)-4'-Phosphopantothenoyl-L-cysteine <=> Pantetheine 4'-phosphate + CO2 (R03269, EC 4.1.1.36). Catalysed by phosphopantothenoylcysteine decarboxylase / phosphopantothenate---cysteine ligase: dfp.
4) Pantetheine 4'-phosphate => Dephospho-CoA. ATP + Pantetheine 4'-phosphate <=> Diphosphate + Dephospho-CoA (R03035, EC 2.7.7.3). Catalysed by pantetheine-phosphate adenylyltransferase: coaD (BN1209_1320).
5) Dephospho-CoA => CoA. ATP + Dephospho-CoA <=> ADP + CoA (R00130, EC 2.7.1.24). Catalysed by dephospho-CoA kinase: coaE (BN1209_1495).

Reaction sequence 8:
1) Pimeloyl-[acyl-carrier protein] => 8-Amino-7-oxononanoate. Pimeloyl-[acyl-carrier protein] + L-Alanine <=> 8-Amino-7-oxononanoate + Acyl-carrier protein + CO2 (R10124, EC 2.3.1.47). Catalysed by 8-amino-7-oxononanoate synthase: bioF (BN1209_0392).
2) New starting compound: Pimeloyl-CoA => 8-Amino-7-oxononanoate. Pimeloyl-CoA + L-Alanine <=> 8-Amino-7-oxononanoate + CoA + CO2 (R03210, EC 2.3.1.47). Catalysed by 8-amino-7-oxononanoate synthase: bioF.
3) 8-Amino-7-oxononanoate => 7,8-Diaminononanoate. S-Adenosyl-L-methionine + 8-Amino-7-oxononanoate <=> S-Adenosyl-4-methylthio-2-oxobutanoate + 7,8-Diaminononanoate (R03231, EC 2.6.1.62). Catalysed by adenosylmethionine---8-amino-7-oxononanoate aminotransferase: bioA (BN1209_0303).
4) 7,8-Diaminononanoate => Dethiobiotin. ATP + 7,8-Diaminononanoate + CO2 <=> ADP + Orthophosphate + Dethiobiotin (R03182, EC 6.3.3.3). Catalysed by dethiobiotin synthetase: bioD (BN1209_0395).
5) Dethiobiotin => Biotin. Dethiobiotin + Sulfur donor + 2 S-Adenosyl-L-methionine + 2 e- + 2 H+ <=> Biotin + 2 L-Methionine + 2 5'-Deoxyadenosine (R01078, EC 2.8.1.6). Catalysed by biotin synthase: bioB (BN1209_0391).

Reaction sequence 9:
1) GTP => (8S)-3',8-Cyclo-7,8-dihydroguanosine 5'-triphosphate. GTP + S-Adenosyl-L-methionine + Reduced acceptor <=> (8S)-3',8-Cyclo-7,8-dihydroguanosine 5'-triphosphate + 5'-Deoxyadenosine + L-Methionine + Acceptor (R09394, EC 4.1.99.22). Catalysed by GTP 3',8-cyclase: moaA (BN1209_1558).
2) (8S)-3',8-Cyclo-7,8-dihydroguanosine 5'-triphosphate => Precursor Z. (8S)-3',8-Cyclo-7,8-dihydroguanosine 5'-triphosphate + H2O <=> Precursor Z + Diphosphate (R11372, EC 4.6.1.17). Catalysed by cyclic pyranopterin monophosphate synthase: moaC (BN1209_0149).
3) Precursor Z => Molybdopterin. Precursor Z + 2 Thiocarboxy-[sulfur-carrier protein] <=> Molybdopterin + 2 Sulfur-carrier protein (R09395, EC 2.8.1.12). Catalysed by molybdopterin synthase catalytic subunit: moaE (BN1209_0975).
4) Molybdopterin => Adenylated molybdopterin. ATP + Molybdopterin <=> Diphosphate + Adenylated molybdopterin (R09726, EC 2.7.7.75). Catalysed by molybdopterin adenylyltransferase: mogA (BN1209_1382).
5) Adenylated molybdopterin => Molybdoenzyme molybdenum cofactor. Adenylated molybdopterin + Molybdate <=> Molybdoenzyme molybdenum cofactor + AMP + H2O (R09735, EC 2.10.1.1). Catalysed by molybdopterin molybdotransferase: moeA (BN1209_1561).

Reaction sequence 10:
1) IMP => N6-(1,2-Dicarboxyethyl)-AMP. GTP + IMP + L-Aspartate <=> GDP + Orthophosphate + N6-(1,2-Dicarboxyethyl)-AMP (R01135, EC 6.3.4.4). Catalysed by adenylosuccinate synthase: purA (BN1209_0838).
2) N6-(1,2-Dicarboxyethyl)-AMP => AMP. N6-(1,2-Dicarboxyethyl)-AMP <=> Fumarate + AMP (R01083, EC 4.3.2.2). Catalysed by adenylosuccinate lyase: purB (BN1209_1051).
3) AMP => ADP. ATP + AMP <=> 2 ADP (R00127, EC 2.7.4.3). Catalysed by adenylate kinase: adk (BN1209_0430).
4) ADP => ATP. ATP + NDP <=> ADP + Nucleoside triphosphate (R00331, EC 2.7.4.6). Catalysed by nucleoside-diphosphate kinase: ndk.

Reaction sequence 11:
1) Octanoyl-[acp] => [Lipoyl-carrier protein E2]-N6-octanoyl-L-lysine. Octanoyl-[acp] + Lipoyl-carrier protein E2 <=> [Lipoyl-carrier protein E2]-N6-octanoyl-L-lysine + Acyl-carrier protein (R12427, EC 2.3.1.181). Catalysed by lipoyl(octanoyl) transferase: lipB (BN1209_1720).
2) [Lipoyl-carrier protein E2]-N6-octanoyl-L-lysine => Enzyme N6-(dihydrolipoyl)lysine. [Lipoyl-carrier protein E2]-N6-octanoyl-L-lysine + [Fe-S] cluster scaffold protein carrying a [4Fe-4S]2+ cluster + 2 S-Adenosyl-L-methionine + 2 Reduced [2Fe-2S] ferredoxin + 8 H+ <=> Enzyme N6-(dihydrolipoyl)lysine + [Fe-S] cluster scaffold protein + 2 Hydrogen sulfide + 4 Fe2+ + 2 L-Methionine + 2 5'-Deoxyadenosine + 2 Oxidized [2Fe-2S] ferredoxin (R12423, EC 2.8.1.8). Catalysed by lipoyl synthase: lipA (BN1209_1719).
3) From the substrate of step 1: Octanoyl-[acp] => [Glycine cleavage system H]-N6-octanoyl-L-lysine. Octanoyl-[acp] + Glycine cleavage system H <=> [Glycine cleavage system H]-N6-octanoyl-L-lysine + Acyl-carrier protein (R12428, EC 2.3.1.181). Catalysed by lipoyl(octanoyl) transferase: lipB.
4) [Glycine cleavage system H]-N6-octanoyl-L-lysine => Dihydrolipoylprotein. [Glycine cleavage system H]-N6-octanoyl-L-lysine + [Fe-S] cluster scaffold protein carrying a [4Fe-4S]2+ cluster + 2 S-Adenosyl-L-methionine + 2 Reduced [2Fe-2S] ferredoxin + 8 H+ <=> Dihydrolipoylprotein + [Fe-S] cluster scaffold protein + 2 Hydrogen sulfide + 4 Fe2+ + 2 L-Methionine + 2 5'-Deoxyadenosine + 2 Oxidized [2Fe-2S] ferredoxin (R12424, EC 2.8.1.8). Catalysed by lipoyl synthase: lipA.

Reaction sequence 12:
1) L-Glutamate => gamma-L-Glutamyl-L-cysteine. ATP + L-Glutamate + L-Cysteine <=> ADP + Orthophosphate + gamma-L-Glutamyl-L-cysteine (R00894, EC 6.3.2.2). Catalysed by glutamate---cysteine ligase: BN1209_1693.
2) gamma-L-Glutamyl-L-cysteine => Glutathione. ATP + gamma-L-Glutamyl-L-cysteine + Glycine <=> ADP + Orthophosphate + Glutathione (R00497, EC 6.3.2.3). Catalysed by glutathione synthase: gshB (BN1209_1692).

Reaction sequence 13 (genes listed for only part of it):
1) GTP => 2,5-Diamino-6-(5-phospho-D-ribosylamino)pyrimidin-4(3H)-one. GTP + 4 H2O <=> Formate + 2,5-Diamino-6-(5-phospho-D-ribosylamino)pyrimidin-4(3H)-one + 2 Orthophosphate (R00425, EC 3.5.4.25). Catalysed by 3,4-dihydroxy 2-butanone 4-phosphate synthase / GTP cyclohydrolase II: ribB (BN1209_0480).
2) 2,5-Diamino-6-(5-phospho-D-ribosylamino)pyrimidin-4(3H)-one => 5-Amino-6-(5'-phosphoribosylamino)uracil. 2,5-Diamino-6-(5-phospho-D-ribosylamino)pyrimidin-4(3H)-one + H2O <=> 5-Amino-6-(5'-phosphoribosylamino)uracil + Ammonia (R03459, EC 3.5.4.26). Catalysed by diaminohydroxyphosphoribosylaminopyrimidine deaminase / 5-amino-6-(5-phosphoribosylamino)uracil reductase: ribD (BN1209_1136).
3) 5-Amino-6-(5'-phosphoribosylamino)uracil => 5-Amino-6-(5'-phospho-D-ribitylamino)uracil. 5-Amino-6-(5'-phospho-D-ribitylamino)uracil + NADP+ <=> 5-Amino-6-(5'-phosphoribosylamino)uracil + NADPH + H+ (R03458, EC 1.1.1.193). Catalysed by diaminohydroxyphosphoribosylaminopyrimidine deaminase / 5-amino-6-(5-phosphoribosylamino)uracil reductase: ribD.
4) 5-Amino-6-(5'-phospho-D-ribitylamino)uracil => 5-Amino-6-(1-D-ribitylamino)uracil. Reaction R07280. No gene is listed for this step.
5) New starting compound: D-Ribulose 5-phosphate => L-3,4-Dihydroxybutan-2-one 4-phosphate. D-Ribulose 5-phosphate <=> L-3,4-Dihydroxybutan-2-one 4-phosphate + Formate (R07281, EC 4.1.99.12). Catalysed by 3,4-dihydroxy 2-butanone 4-phosphate synthase / GTP cyclohydrolase II: ribB.
6) 5-Amino-6-(1-D-ribitylamino)uracil + L-3,4-Dihydroxybutan-2-one 4-phosphate => 6,7-Dimethyl-8-(D-ribityl)lumazine. 5-Amino-6-(1-D-ribitylamino)uracil + L-3,4-Dihydroxybutan-2-one 4-phosphate <=> 6,7-Dimethyl-8-(D-ribityl)lumazine + 2 H2O + Orthophosphate (R04457, EC 2.5.1.78). Catalysed by 6,7-dimethyl-8-ribityllumazine synthase: ribE (BN1209_0368).
7) 6,7-Dimethyl-8-(D-ribityl)lumazine => Riboflavin. 2 6,7-Dimethyl-8-(D-ribityl)lumazine <=> Riboflavin + 5-Amino-6-(1-D-ribitylamino)uracil (R00066, EC 2.5.1.9). Catalysed by riboflavin synthase: ribE (BN1209_0481).

This pathway is Biosynthesis of cofactors - Candidatus Methylopumilus turicensis.
KEGG pathway mbac01240
Class: Pathway map
